seed:D-galactarate, D-glucarate and D-glycerate catabolism in Escherichia coli K-12
Subsystem of Escherichia coli str. K-12 substr. MG1655 (brsynth/rpExtractSink), a genome-scale metabolic model of Escherichia coli K-12. It holds 3 reactions and 4 genes.
The model file names no subsystems; reactions are grouped by the subsystem or pathway that their identifiers have in BiGG, VMH, KEGG or MetaCyc, so a group may be only a fragment of its pathway.

- galactarate => H2O + 5-dehydro-4-deoxy-D-glucarate in the cytoplasm. RE115511D (EC 4.2.1.42), encoded by GARD_ECOLI.
- 5-dehydro-4-deoxy-D-glucarate => pyruvate + 2-hydroxy-3-oxopropanoate in the cytoplasm. R3BECC731 (EC 4.1.2.20), encoded by GARL_ECOLI.
- D-glucarate => H2O + 5-dehydro-4-deoxy-D-glucarate in the cytoplasm. RE4767C03 (EC 4.2.1.40), encoded by GUDD_ECOLI or GUDX_ECOLI.